Cofactor and Prosthetic Group Biosynthesis in an organism or community that the file does not name
Subsystem of SRR9275015.asm1 (Gibbons-Lab/2021_microbiome_course_data), a genome-scale metabolic model of an organism or community that the file does not name. It holds 103 reactions and 70 genes.
The model file names no subsystems; reactions are grouped by the subsystem or pathway that their identifiers have in BiGG, VMH, KEGG or MetaCyc, so a group may be only a fragment of its pathway.

- Chorismate + L-Glutamine → 4-amino-4-deoxychorismate + L-Glutamate in the cytosol. 4-amino-4-deoxychorismate synthase (EC 2.6.1.85), encoded by k141_66_86 or k141_79_146 or (k141_66_86 and k141_79_146). Rhea 11672, 11673; KEGG R01716; MetaNetX MNXR95440.
- 4-amino-4-deoxychorismate → 4-Aminobenzoate + H+ + Pyruvate in the cytosol. 4-aminobenzoate synthase (EC 4.1.3.38), encoded by k141_66_86. Rhea 16201, 16202; KEGG R05553; MetaNetX MNXR95436.
- 4-Aminobenzoate + 6-hydroxymethyl-dihydropterin pyrophosphate → Dihydropteroate + Diphosphate in the cytosol. Dihydropteroate synthase (EC 2.5.1.15), encoded by k141_54_36. Rhea 19949, 19950; KEGG R03067; MetaNetX MNXR140085.
- ATP + Dihydropteroate + L-Glutamate → ADP + 7,8-Dihydrofolate + H+ + Phosphate in the cytosol. Dihydrofolate synthase (EC 6.3.2.12, 6.3.2.17), encoded by k141_52_97. Rhea 23584, 23585; KEGG R02237; MetaNetX MNXR140043.
- 7,8-Dihydrofolate + H+ + NADPH ⇌ NADP+ + 5,6,7,8-Tetrahydrofolate in the cytosol. Dihydrofolate reductase (EC 1.5.1.3), encoded by k141_54_17 or k141_54_18 or k141_54_36. Rhea 15009, 15010; KEGG R00939; MetaNetX MNXR97401.
- Glyceraldehyde 3-phosphate + H+ + Pyruvate → CO2 + 1-deoxy-D-xylulose 5-phosphate in the cytosol. 1-deoxy-D-xylulose 5-phosphate synthase (EC 2.2.1.7), encoded by k141_59_154. Rhea 12605, 12606; KEGG R05636; MetaNetX MNXR97831.
- 1-deoxy-D-xylulose 5-phosphate + H+ + NADPH → 2-C-methyl-D-erythritol 4-phosphate + NADP+ in the cytosol. 1-deoxy-D-xylulose reductoisomerase (EC 1.1.1.267), encoded by k141_62_32. Rhea 13717, 13718; KEGG R05688; MetaNetX MNXR97830.
- 2-C-methyl-D-erythritol 4-phosphate + CTP + H+ → 4-(cytidine 5'-diphospho)-2-C-methyl-D-erythritol + Diphosphate in the cytosol. 2-C-methyl-D-erythritol 4-phosphate cytidylyltransferase (EC 2.7.7.60), encoded by k141_39_17. Rhea 13429, 13430; KEGG R05633; MetaNetX MNXR96807.
- 4-(cytidine 5'-diphospho)-2-C-methyl-D-erythritol + ATP → 2-phospho-4-(cytidine 5'-diphospho)-2-C-methyl-D-erythritol + ADP + H+ in the cytosol. 4-(cytidine 5'-diphospho)-2-C-methyl-D-erythritol kinase (EC 2.7.1.148), encoded by k141_66_18. Rhea 18437, 18438; KEGG R05634; MetaNetX MNXR96558.
- 2-phospho-4-(cytidine 5'-diphospho)-2-C-methyl-D-erythritol → 2-C-methyl-D-erythritol 2,4-cyclodiphosphate + CMP in the cytosol. 2-C-methyl-D-erythritol 2,4-cyclodiphosphate synthase (EC 4.6.1.12), encoded by k141_59_22. Rhea 23864, 23865; KEGG R05637; MetaNetX MNXR101424.
- 2-C-methyl-D-erythritol 2,4-cyclodiphosphate + NADH → 1-hydroxy-2-methyl-2-(E)-butenyl 4-diphosphate + H2O + NAD+ in the cytosol. 2C-methyl-D-erythritol 2,4 cyclodiphosphate dehydratase, encoded by k141_62_31. MetaNetX MNXR101448.
- 1-hydroxy-2-methyl-2-(E)-butenyl 4-diphosphate + H+ + NADH → Dimethylallyl diphosphate + H2O + NAD+ in the cytosol. 1-hydroxy-2-methyl-2-(E)-butenyl 4-diphosphate reductase (dmpp) (EC 1.17.1.2), encoded by k141_52_89 or k141_59_16. MetaNetX MNXR97524.
- Dimethylallyl diphosphate + Isopentenyl diphosphate → Geranyl diphosphate + Diphosphate in the cytosol. Dimethylallyltranstransferase (EC 2.5.1.1), encoded by k141_52_15. Rhea 22408, 22409; KEGG R01658; MetaNetX MNXR97512.
- Geranyl diphosphate + Isopentenyl diphosphate → Farnesyl diphosphate + Diphosphate in the cytosol. Geranyltranstransferase (EC 2.5.1.10), encoded by k141_52_15 or k141_62_28. Rhea 19361, 19362; KEGG R02003; MetaNetX MNXR99634.
- Farnesyl diphosphate + 5 Isopentenyl diphosphate → All-trans-Octaprenyl diphosphate + 5 Diphosphate in the cytosol. Octaprenyl pyrophosphate synthase (EC 2.5.1.90), encoded by k141_52_15. Rhea 27798, 27799; KEGG R09248; MetaNetX MNXR102153.
- 1,4-Dihydroxy-2-naphthoate + All-trans-Octaprenyl diphosphate → 2-Demethylmenaquinone 8 + CO2 + H+ + Diphosphate in the cytosol. 1,4-dihydroxy-2-naphthoate octaprenyltransferase, encoded by k141_54_6. MetaNetX MNXR97406.
- 1,4-Dihydroxy-2-naphthoate + H+ + All-trans-Octaprenyl diphosphate → 2-Demethylmenaquinol 8 + CO2 + Diphosphate in the cytosol. 1,4-dihydroxy-2-naphthoate octaprenyltransferase (EC 2.5.1.74), encoded by k141_54_6. Rhea 30099, 30100; MetaNetX MNXR97408.
- 4-Hydroxybenzoate + All-trans-Octaprenyl diphosphate → 3-Octaprenyl-4-hydroxybenzoate + Diphosphate in the cytosol. Hydroxybenzoate octaprenyltransferase (EC 2.5.1.39), no gene assigned. Rhea 27782, 27783; KEGG R05615; MetaNetX MNXR100566.
- 3-Octaprenyl-4-hydroxybenzoate + H+ → 2-Octaprenylphenol + CO2 in the cytosol. Octaprenyl-hydroxybenzoate decarboxylase (EC 4.1.1.98), no gene assigned. Rhea 27778, 27779; KEGG R04986; MetaNetX MNXR102201.
- 2-Octaprenylphenol + 0.5 O2 → 2-Octaprenyl-6-hydroxyphenol in the cytosol. 2-Octaprenylphenol hydroxylase, encoded by k141_66_229. MetaNetX MNXR102203.
- Farnesyl diphosphate + 8 Isopentenyl diphosphate + H+ → 8 Diphosphate + Undecaprenyl diphosphate in the cytosol. Undecaprenyl diphosphate synthase (EC 2.5.1.31), encoded by k141_62_28. MetaNetX MNXR105043.
- 1-hydroxy-2-methyl-2-(E)-butenyl 4-diphosphate + H+ + NADH → H2O + Isopentenyl diphosphate + NAD+ in the cytosol. 1-hydroxy-2-methyl-2-(E)-butenyl 4-diphosphate reductase (ipdp) (EC 1.17.1.2), encoded by k141_52_89 or k141_59_16. MetaNetX MNXR100874.
- ATP + L-Cysteine + 1-deoxy-D-xylulose 5-phosphate + L-Tyrosine → 4-Hydroxy-benzyl alcohol + 4-Methyl-5-(2-phosphoethyl)-thiazole + L-Alanine + AMP + CO2 + H2O + H+ + Diphosphate in the cytosol. Thiazole phosphate synthesis, encoded by k141_52_64 or k141_59_77 or k141_59_78 or (k141_52_64 and k141_59_77) or (k141_52_64 and k141_59_78) or (k141_59_77 and k141_59_78) or (k141_52_64 and k141_59_77 and k141_59_78). MetaNetX MNXR104858.
- 2-Methyl-4-amino-5-hydroxymethylpyrimidine diphosphate + 4-Methyl-5-(2-phosphoethyl)-thiazole + H+ → Diphosphate + Thiamin monophosphate in the cytosol. Thiamine-phosphate diphosphorylase (EC 2.5.1.3), encoded by k141_62_14 or k141_62_16. Rhea 22328, 22329; KEGG R03223; MetaNetX MNXR104908.
- ATP + Thiamin monophosphate → ADP + Thiamine diphosphate in the cytosol. Thiamine-phosphate kinase (EC 2.7.4.16), no gene assigned. Rhea 15913, 15914; KEGG R00617; MetaNetX MNXR104907.
- H2O + Thiamine diphosphate → H+ + Phosphate + Thiamin monophosphate in the cytosol. Thiamin pyrophosphatase (EC 3.6.1.-, 3.6.1.15), encoded by k141_27_32. Rhea 27998, 27999; KEGG R00615; MetaNetX MNXR104756.
- L-Alanine + Pyridoxal 5'-phosphate → Pyridoxamine 5'-phosphate + Pyruvate in the cytosol. Alanine transaminase, encoded by k141_59_56. Rhea 30023, 30024; MetaNetX MNXR95699.
- H2O + Pyridoxamine 5'-phosphate → Phosphate + Pyridoxamine in the cytosol. Hypothetical enyme (EC 3.1.3.74), no gene assigned. Rhea 25135, 25136; KEGG R02494; MetaNetX MNXR100763.
- ATP + Pyridoxamine → ADP + H+ + Pyridoxamine 5'-phosphate in the cytosol. Pyridoxamine kinase (EC 2.7.1.35), encoded by k141_33_31. Rhea 25104, 25105; KEGG R02493; MetaNetX MNXR103357.
- ATP + L-Glutamate + TRNA (Glu) → AMP + L-Glutamyl-tRNA(Glu) + Diphosphate in the cytosol. Glutamyl-tRNA synthetase (EC 6.1.1.17, 6.1.1.24), encoded by k141_66_196. KEGG R05578; MetaNetX MNXR100295.
- L-Glutamyl-tRNA(Glu) + H+ + NADPH → L-Glutamate 1-semialdehyde + NADP+ + TRNA (Glu) in the cytosol. Glutamyl-tRNA reductase (EC 1.2.1.70), no gene assigned. KEGG R04109; MetaNetX MNXR100294.
- L-Glutamate 1-semialdehyde ⇌ 5-Amino-4-oxopentanoate in the cytosol. Glutamate-1-semialdehyde aminotransferase (EC 5.4.3.8), encoded by k141_66_49. Rhea 14265, 14266; KEGG R02272; MetaNetX MNXR99850.
- 2 5-Amino-4-oxopentanoate → 2 H2O + H+ + Porphobilinogen in the cytosol. Porphobilinogen synthase (EC 4.2.1.24), no gene assigned. Rhea 24064, 24065; KEGG R00036; MetaNetX MNXR103095.
- H2O + 4 Porphobilinogen → Hydroxymethylbilane + 4 Ammonium in the cytosol. Hydroxymethylbilane synthase (EC 2.5.1.61, 4.3.1.8), no gene assigned. Rhea 13185, 13186; KEGG R00084; MetaNetX MNXR100658.
- Hydroxymethylbilane → H2O + Uroporphyrinogen III in the cytosol. Uroporphyrinogen-III synthase (EC 4.2.1.75), no gene assigned. Rhea 18965, 18966; KEGG R03165; MetaNetX MNXR105139.
- 4 H+ + Uroporphyrinogen III → 4 CO2 + Coproporphyrinogen III in the cytosol. Uroporphyrinogen decarboxylase (uroporphyrinogen III) (EC 4.1.1.37), no gene assigned. Rhea 19865, 19866; KEGG R03197; MetaNetX MNXR105140.
- Coproporphyrinogen III + 2 H+ + O2 → 2 CO2 + 2 H2O + Protoporphyrinogen IX in the cytosol. Coproporphyrinogen oxidase (O2 required) (EC 1.3.3.3), encoded by k141_74_88. Rhea 18257, 18258; KEGG R03220; MetaNetX MNXR96880.
- 2 S-Adenosyl-L-methionine + Coproporphyrinogen III → 2 CO2 + 2 5'-Deoxyadenosine + 2 L-Methionine + Protoporphyrinogen IX in the cytosol. Oxygen Independent coproporphyrinogen-III oxidase (EC 1.3.98.3, 1.3.99.22), encoded by k141_74_88. Rhea 15425, 15426; KEGG R06895; MetaNetX MNXR96881.
- 5'-Deoxyadenosine + H2O → 5'-deoxyribose + Adenine in the cytosol. 5'-deoxyadenosine nuclosidase, encoded by k141_39_11. Rhea 29859, 29860; MetaNetX MNXR95069.
- Glyceraldehyde 3-phosphate + L-Glutamine + D-Ribulose 5-phosphate ⇌ L-Glutamate + 3 H2O + H+ + Phosphate + Pyridoxal 5'-phosphate in the cytosol. Pyridoxal 5-phosphate synthase (EC 4.3.3.6), encoded by k141_59_167 or (k141_59_166 and k141_59_167). KEGG R07456; MetaNetX MNXR103369.
- D-Alanine + Pyridoxal 5'-phosphate → Pyridoxamine 5'-phosphate + Pyruvate in the cytosol. D-alanine transaminase, encoded by k141_59_56. Rhea 28562, 28563; KEGG R01147; MetaNetX MNXR95697.
- H2O + Pyridoxal 5'-phosphate → Phosphate + Pyridoxal in the cytosol. Pyridoxal 5-phosphate phosphatase (EC 3.1.3.74), encoded by k141_64_8. Rhea 20533, 20534; KEGG R00173; MetaNetX MNXR103368.
- 5-amino-1-(5-phospho-D-ribosyl)imidazole + H2O + NAD+ → 4-Amino-2-methyl-5-phosphomethylpyrimidine + 2 Formate + 3 H+ + NADH in the cytosol. 4-amino-2-methyl-5-phosphomethylpyrimidine synthetase, encoded by k141_62_14. MetaNetX MNXR142626.
- 4-Amino-2-methyl-5-phosphomethylpyrimidine + ATP → 2-Methyl-4-amino-5-hydroxymethylpyrimidine diphosphate + ADP in the cytosol. Phosphomethylpyrimidine kinase (EC 2.7.4.7), encoded by k141_33_31 or k141_62_16. MetaNetX MNXR143305.
- 5-Amino-6-(5'-phosphoribosylamino)uracil + H+ + NADPH → 5-Amino-6-(5'-phosphoribitylamino)uracil + NADP+ in the cytosol. 5-amino-6-(5-phosphoribosylamino)uracil reductase (EC 1.1.1.193), encoded by k141_40_10. Rhea 17845, 17846; KEGG R03458; MetaNetX MNXR95898.
- 5-Amino-6-(5'-phosphoribitylamino)uracil + H2O → 4-(1-D-Ribitylamino)-5-aminouracil + Phosphate in the cytosol. Pyrimidine phosphatase (EC 3.1.3.-, 3.1.3.104), no gene assigned. Rhea 25197, 25198; KEGG R07280; MetaNetX MNXR96145.
- L-Aspartate + Ubiquinone-8 → H+ + Iminoaspartate + Ubiquinol-8 in the cytosol. L-aspartate oxidase, encoded by k141_52_66. Rhea 28683, 28684; MetaNetX MNXR96091.
- Dihydroxyacetone phosphate + Iminoaspartate → 2 H2O + Phosphate + Quinolinate in the cytosol. Quinolinate synthase (EC 2.5.1.72), encoded by k141_52_67. Rhea 25888, 25889; KEGG R04292; MetaNetX MNXR103400.
- 2 H+ + 5-Phospho-alpha-D-ribose 1-diphosphate + Quinolinate → CO2 + Nicotinate D-ribonucleotide + Diphosphate in the cytosol. Nicotinate-nucleotide diphosphorylase (carboxylating) (EC 2.4.2.19), encoded by k141_52_65. Rhea 12733, 12734; KEGG R03348; MetaNetX MNXR101980.
- L-Aspartate + Menaquinone 8 → H+ + Iminoaspartate + Menaquinol 8 in the cytosol. L-aspartate oxidase, encoded by k141_52_66. Rhea 29191, 29192; MetaNetX MNXR96092.
- L-Aspartate + Fumarate → H+ + Iminoaspartate + Succinate in the cytosol. L-aspartate oxidase (EC 1.5.99), encoded by k141_52_66. Rhea 30043, 30044; MetaNetX MNXR96093.
- L-Aspartate + O2 → Hydrogen peroxide + H+ + Iminoaspartate in the cytosol. L-aspartate oxidase (EC 1.4.3.16), encoded by k141_52_66. Rhea 25876, 25877; KEGG R00481; MetaNetX MNXR96094.
- D-Ribulose 5-phosphate → 3,4-dihydroxy-2-butanone 4-phosphate + Formate in the cytosol. 3,4-Dihydroxy-2-butanone-4-phosphate synthase (EC 4.1.99.12), no gene assigned. KEGG R07281; MetaNetX MNXR97178.
- ATP + 1-deoxy-D-xylulose → ADP + 1-deoxy-D-xylulose 5-phosphate + H+ in the cytosol. 1-Deoxy-D-xylulose kinase (EC 2.7.1), encoded by k141_54_61. Rhea 27990, 27991; MetaNetX MNXR97832.
- D-Erythrose 4-phosphate + H2O + NAD+ ⇌ 4-Phospho-D-erythronate + 2 H+ + NADH in the cytosol. Erythrose 4-phosphate dehydrogenase (EC 1.2.1.72), encoded by k141_52_87. Rhea 12056, 12057; KEGG R01825; MetaNetX MNXR97842.
- 4-Phospho-D-erythronate + NAD+ ⇌ H+ + NADH + 2-Oxo-3-hydroxy-4-phosphobutanoate in the cytosol. Erythronate 4-phosphate (4per) dehydrogenase (EC 1.1.1.290), encoded by k141_52_139. Rhea 18829, 18830; KEGG R04210; MetaNetX MNXR102495.
- Fe2+ + Protoporphyrin → 2 H+ + Protoheme in the cytosol. Ferrochelatase (EC 4.99.1.1), no gene assigned. Rhea 22584, 22585; KEGG R00310; MetaNetX MNXR99471.
- Reduced ferredoxin + H+ + NADP+ → Oxidized ferredoxin + NADPH in the cytosol. R01195, encoded by k141_66_122.
- ATP + GDP → AMP + H+ + Guanosine 3',5'-bis(diphosphate) in the cytosol. GDP diphosphokinase (EC 2.7.6.5), encoded by k141_52_2 or k141_52_36. Rhea 28098, 28099; MetaNetX MNXR100088.
- H2O + Guanosine 3',5'-bis(diphosphate) → GDP + Diphosphate in the cytosol. Guanosine-3',5'-bis(diphosphate) 3'-diphosphatase (EC 3.1.7.2), encoded by k141_52_2 or k141_52_36. Rhea 14253, 14254; KEGG R00336; MetaNetX MNXR103109.
- Oxidized glutathione + H+ + NADPH ⇌ 2 Reduced glutathione + NADP+ in the cytosol. Glutathione oxidoreductase (EC 1.8.1.7), no gene assigned. Rhea 11740, 11741; KEGG R00115; MetaNetX MNXR100098.
- Reduced glutathione + H2O → Cys Gly + L-Glutamate in the periplasm. Glutathione hydralase (periplasmic) (EC 3.4.19.13), no gene assigned. Rhea 28807, 28808; KEGG R00494; MetaNetX MNXR100136.
- GTP + H2O → 2-Amino-4-hydroxy-6-(erythro-1,2,3-trihydroxypropyl)dihydropteridine triphosphate + Formate + H+ in the cytosol. GTP cyclohydrolase I (EC 3.5.4.16), encoded by k141_54_35. Rhea 17473, 17474; KEGG R00424; MetaNetX MNXR100453.
- 2-Amino-4-hydroxy-6-(erythro-1,2,3-trihydroxypropyl)dihydropteridine triphosphate + H2O → Dihydroneopterin monophosphate + H+ + Diphosphate in the cytosol. Dihydroneopterin triphosphate pyrophosphatase (EC 3.6.1.67), encoded by k141_3_13 or k141_40_16 or k141_66_107 or k141_67_9. Rhea 25302, 25303; KEGG R04638; MetaNetX MNXR97680.
- Dihydroneopterin monophosphate + H2O → Dihydroneopterin + Phosphate in the cytosol. Dihydroneopterin monophosphate dephosphorylase (EC 3.6.1.-), encoded by k141_3_13 or k141_40_16 or k141_67_9. Rhea 25306, 25307; KEGG R04621; MetaNetX MNXR126238.
- Dihydroneopterin ⇌ 6-hydroxymethyl dihydropterin + Glycolaldehyde in the cytosol. Dihydroneopterin aldolase reversible (EC 4.1.2.25), encoded by k141_54_37. Rhea 10540, 10541; KEGG R03504; MetaNetX MNXR125603.
- 6-hydroxymethyl dihydropterin + ATP → 6-hydroxymethyl-dihydropterin pyrophosphate + AMP + H+ in the cytosol. 6-hydroxymethyl-dihydropterin pyrophosphokinase (EC 2.7.6.3), encoded by k141_54_36. Rhea 11412, 11413; KEGG R03503; MetaNetX MNXR100694.
- ATP + GTP → AMP + Guanosine 3'-diphosphate 5'-triphosphate + H+ in the cytosol. GTP diphosphokinase (EC 2.7.6.5), encoded by k141_52_2 or k141_52_36. Rhea 22088, 22089; KEGG R00429; MetaNetX MNXR100457.
- Guanosine 3'-diphosphate 5'-triphosphate + H2O → GTP + Diphosphate in the cytosol. Guanosine 3'-diphosphate 5'-triphosphate 3'-diphosphatase (EC 3.1.7.2), encoded by k141_52_2. Rhea 33055, 33056; MetaNetX MNXR100094.
- Guanosine 3'-diphosphate 5'-triphosphate + H2O → H+ + Phosphate + Guanosine 3',5'-bis(diphosphate) in the cytosol. Guanosine-5'-triphosphate,3'-diphosphate diphosphatase (EC 3.6.1.11, 3.6.1.40), encoded by k141_59_43 or k141_62_196. Rhea 13073, 13074; KEGG R03409; MetaNetX MNXR100099.
- 4-Methyl-5-(2-hydroxyethyl)-thiazole + ATP → 4-Methyl-5-(2-phosphoethyl)-thiazole + ADP + H+ in the cytosol. Hydroxyethylthiazole kinase (EC 2.7.1.50), encoded by k141_62_13. Rhea 24212, 24213; KEGG R04448; MetaNetX MNXR100611.
- 4-Amino-5-hydroxymethyl-2-methylpyrimidine + ATP → 4-Amino-2-methyl-5-phosphomethylpyrimidine + ADP + H+ in the cytosol. Hydroxymethylpyrimidine kinase (ATP) (EC 2.7.1.49), encoded by k141_62_16. MetaNetX MNXR143164.
- Chorismate ⇌ Isochorismate in the cytosol. Isochorismate synthase (EC 5.4.4.2), no gene assigned. Rhea 18985, 18986; KEGG R01717; MetaNetX MNXR100784.
- Lipoyl-AMP → AMP + Lipoate (protein bound) in the cytosol. Lipoyl-adenylate protein ligase, encoded by k141_41_11. MetaNetX MNXR101080.
- ATP + L-Threonine → ADP + H+ + L-Threonine O-3-phosphate in the cytosol. L threonine kinase (EC 2.7.1.177), encoded by k141_62_150 or k141_66_87. Rhea 33707, 33708; KEGG R06531; MetaNetX MNXR101251.
- H2O + NAD+ → AMP + 2 H+ + NMN in the cytosol. NAD diphosphatase (EC 3.6.1.22, 3.6.1.9), encoded by k141_41_6 or k141_62_77. Rhea 11800, 11801; KEGG R00103; MetaNetX MNXR101861.
- ATP + H+ + NMN → NAD+ + Diphosphate in the cytosol. Nicotinamide-nucleotide adenylyltransferase (EC 2.7.7.1, 2.7.7.18), encoded by k141_59_53. Rhea 21360, 21361; KEGG R00137; MetaNetX MNXR95841.
- ATP + NAD+ → ADP + H+ + NADP+ in the cytosol. NAD kinase (EC 2.7.1.23), encoded by k141_59_65. Rhea 18629, 18630; KEGG R00104; MetaNetX MNXR101882.
- H2O + NAD+ → ADPribose + H+ + Nicotinamide in the cytosol. NAD nucleosidase (EC 3.2.2.5, 3.2.2.6, 3.5.1.-), no gene assigned. Rhea 16301, 16302; KEGG R00102; MetaNetX MNXR101888.
- H2O + Nicotinamide → Nicotinate + Ammonium in the cytosol. Nicotinamidase (EC 3.5.1.19), no gene assigned. Rhea 14545, 14546; KEGG R01268; MetaNetX MNXR101977.
- ATP + H2O + Nicotinate + 5-Phospho-alpha-D-ribose 1-diphosphate → ADP + Nicotinate D-ribonucleotide + Phosphate + Diphosphate in the cytosol. Nicotinic acid mononucleotide pyrophosphorylase (EC 6.3.4.21), encoded by k141_27_30. Rhea 36163, 36164; KEGG R01724; MetaNetX MNXR101909.
- ATP + Deamino-NAD+ + Ammonium → AMP + H+ + NAD+ + Diphosphate in the cytosol. NAD synthase (nh3) (EC 6.3.1.5, 6.3.5.1), encoded by k141_33_11. Rhea 21188, 21189; KEGG R00189; MetaNetX MNXR101897.
- Dihydroxyacetone phosphate + L-Glutamine + D-Ribulose 5-phosphate → L-Glutamate + 3 H2O + H+ + Phosphate + Pyridoxal 5'-phosphate in the cytosol. PDBL_3, encoded by k141_59_166 and k141_59_167.
- Dihydroxyacetone phosphate + L-Glutamine + Alpha-D-Ribose 5-phosphate → L-Glutamate + 3 H2O + H+ + Phosphate + Pyridoxal 5'-phosphate in the cytosol. PDBL_4, encoded by k141_59_166 and k141_59_167.
- N-((R)-4-Phosphopantothenoyl)-L-cysteine + H+ → CO2 + Pantetheine 4'-phosphate in the cytosol. Phosphopantothenoylcysteine decarboxylase (EC 4.1.1.36), no gene assigned. Rhea 16793, 16794; KEGG R03269; MetaNetX MNXR103098.
- ATP + H+ + Pantetheine 4'-phosphate → Dephospho-CoA + Diphosphate in the cytosol. Pantetheine-phosphate adenylyltransferase (EC 2.7.7.3), encoded by k141_27_18 or k141_59_15. Rhea 19801, 19802; KEGG R03035; MetaNetX MNXR95892.
- ATP + Dephospho-CoA → ADP + CoA + H+ in the cytosol. Dephospho-CoA kinase (EC 2.7.1.24), encoded by k141_59_15. Rhea 18245, 18246; KEGG R00130; MetaNetX MNXR97762.
- 2 6,7-Dimethyl-8-(1-D-ribityl)lumazine → 4-(1-D-Ribitylamino)-5-aminouracil + Riboflavin C17H20N4O6 in the cytosol. Riboflavin synthase (EC 2.5.1.9), no gene assigned. Rhea 20772, 20773; KEGG R00066; MetaNetX MNXR103430.
- ATP + Riboflavin C17H20N4O6 → ADP + FMN C17H19N4O9P + H+ in the cytosol. Riboflavin kinase (EC 2.7.1.26), encoded by k141_9_11. Rhea 14357, 14358; KEGG R00549; MetaNetX MNXR103429.
- ATP + FMN C17H19N4O9P + H+ → FAD + Diphosphate in the cytosol. FMN adenylyltransferase (EC 2.7.7.2), encoded by k141_9_11. Rhea 17237, 17238; KEGG R00161; MetaNetX MNXR95501.
- FMN C17H19N4O9P + H+ + NADPH → Reduced FMN + NADP+ in the cytosol. FMN reductase (EC 1.5.1.-, 1.5.1.38, 1.5.1.39), no gene assigned. Rhea 21624, 21625; KEGG R05706; MetaNetX MNXR99597.
- 2-Succinyl-6-hydroxy-2,4-cyclohexadiene-1-carboxylate → H2O + O-Succinylbenzoate in the cytosol. O-succinylbenzoate-CoA synthase (EC 4.2.1.113), no gene assigned. Rhea 10196, 10197; KEGG R04031; MetaNetX MNXR108605.
- ATP + CoA + O-Succinylbenzoate → AMP + Diphosphate + O-Succinylbenzoyl-CoA in the cytosol. O-succinylbenzoate-CoA ligase (EC 6.2.1.26), encoded by k141_74_77. Rhea 17009, 17010; KEGG R04030; MetaNetX MNXR104612.
- O-Succinylbenzoyl-CoA → CoA + 1,4-Dihydroxy-2-naphthoate in the cytosol. Naphthoate synthase (EC 4.1.3.36), no gene assigned. Rhea 15525, 15526; KEGG R04150; MetaNetX MNXR102012.
- S-Adenosyl-L-methionine + NADPH + L-Tyrosine → P-Cresol + 5'-Deoxyadenosine + Dehydroglycine + H+ + L-Methionine + NADP+ in the cytosol. Tyrosine lyase (EC 4.1.99.19), encoded by k141_59_78. Rhea 26361, 26362; MetaNetX MNXR104993.
- 3-Methyl-2-oxobutanoate + H2O + 5,10-Methylenetetrahydrofolate → 2-Dehydropantoate + 5,6,7,8-Tetrahydrofolate in the cytosol. 3-methyl-2-oxobutanoate hydroxymethyltransferase (EC 2.1.2.11), no gene assigned. Rhea 11824, 11825; KEGG R01226; MetaNetX MNXR101702.
- 2-Dehydropantoate + H+ + NADPH → NADP+ + (R)-Pantoate in the cytosol. 2-dehydropantoate 2-reductase (EC 1.1.1.169), encoded by k141_66_139 or k141_66_140. Rhea 16233, 16234; KEGG R02472; MetaNetX MNXR97779.
- Beta-Alanine + ATP + (R)-Pantoate → AMP + H+ + (R)-Pantothenate + Diphosphate in the cytosol. Pantothenate synthase (EC 6.3.2.1), encoded by k141_79_97. Rhea 10912, 10913; KEGG R02473; MetaNetX MNXR102345.
- ATP + (R)-Pantothenate → D-4'-Phosphopantothenate + ADP + H+ in the cytosol. Pantothenate kinase (EC 2.7.1.33), encoded by k141_67_18. Rhea 16373, 16374; KEGG R03018; MetaNetX MNXR103050.
- 4-Hydroxy-L-threonine + ATP → ADP + H+ + O-Phospho-4-hydroxy-L-threonine in the cytosol. 4-Hydroxy-L-threonine kinase (EC 2.7.1), no gene assigned. Rhea 28787, 28788; MetaNetX MNXR95023.
- H2O + O-Phospho-4-hydroxy-L-threonine → 4-Hydroxy-L-threonine + Phosphate in the cytosol. 4-Hydroxy-L-threonine synthase (EC 4.2.3.1), encoded by k141_59_57. Rhea 30659, 30660; KEGG R05086; MetaNetX MNXR95024.
- H2O + Pyridoxine 5'-phosphate → Phosphate + Pyridoxine in the cytosol. Pyridoxine 5-phosphate phosphatase (EC 3.1.3.74), encoded by k141_64_8. Rhea 25112, 25113; KEGG R01911; MetaNetX MNXR102440.
- ATP + Pyridoxine → ADP + H+ + Pyridoxine 5'-phosphate in the cytosol. Pyridoxine kinase (EC 2.7.1.35), encoded by k141_33_31. Rhea 25108, 25109; KEGG R01909; MetaNetX MNXR103362.